One subsystem of 675806.3 (emmamglass/ProbioticsAndWomensHealth), a genome-scale metabolic model of Vibrio mimicus MB451: 6 reactions and 12 genes.
The model file names no subsystems; reactions are grouped by the subsystem or pathway that their identifiers have in BiGG, VMH, KEGG or MetaCyc, so a group may be only a fragment of its pathway.
Identifiers like hmo:HM1_1592 are KEGG genes, often of other species, which seem to stand in for this genome's matching genes.

- UDP-N-acetylmuramoyl-L-alanyl-D-glutamyl-L-lysine + ATP + Ala-Ala <=> UDP-N-acetylmuramoyl-L-alanyl-D-glutamyl-L-lysyl-D-alanyl-D-alanine + ADP + Phosphate + H+ in the cytosol. Udp-N-Acetylmuramoyl-L-Alanyl-D-Glutamyl-L-Lysine:Alanyl-D-Alanine Ligase (Adp-Forming) (EC 6.3.2.10), encoded by hmo:HM1_1592 or halk:CUU95_12670 or vmi:AL543_06820 or net:Neut_0907.
- Bactoprenyl diphosphate + H2O => Phosphate + 2 H+ + Undecaprenylphosphate in the cytosol. Undecaprenyl-diphosphate phosphohydrolase (EC 3.6.1.27), encoded by teq:TEQUI_1220 or tee:Tel_07705 or tmai:FVE67_06405 or vmi:AL543_07250 or vmi:AL543_11745.
- Undecaprenylphosphate + UDPMurAc(oyl-L-Ala-D-gamma-Glu-L-Lys-D-Ala-D-Ala) <=> MurAc(oyl-L-Ala-D-gamma-Glu-L-Lys-D-Ala-D-Ala)-diphospho- undecaprenol + UMP in the cytosol. Udpmurac(Oyl-L-Ala-D-Gamma-Glu-L-Lys-D-Ala-D-Ala):Undecaprenyl-Phosphate Phospho-N-Acetylmuramoyl-Pentapeptide-Transferase (EC 2.7.8.13), encoded by vmi:AL543_06815.
- UDP-N-acetylmuramoyl-L-alanyl-D-glutamyl-6-carboxy-L-lysyl-D-alanyl- D-alanine + Undecaprenylphosphate <=> Undecaprenyl-diphospho-N-acetylmuramoyl-L-alanyl-D-glutamyl-meso-2-6-diaminopimeloyl-D-alanyl-D-alanine + UMP in the cytosol. Udp-N-Acetylmuramoyl-L-Alanyl-Gamma-D-Glutamyl-Meso-2,6-Diaminopimeloyl-D-Alanyl-D-Alanine:Undecaprenyl-Phosphate Phospho-N-Acetylmuramoyl-Pentapeptide-Transferase (EC 2.7.8.13), encoded by vmi:AL543_06815.
- Undecaprenyl-diphospho-N-acetylmuramoyl-L-alanyl-D-glutamyl-meso-2-6-diaminopimeloyl-D-alanyl-D-alanine + UDP-N-acetylglucosamine <=> Undecaprenyl-diphospho-N-acetylmuramoyl--N-acetylglucosamine-L-ala-D-glu-meso-2-6-diaminopimeloyl-D-ala-D-ala + UDP in the cytosol. Udp-N-Acetyl-D-Glucosamine:Undecaprenyl-Diphospho-N-Acetylmuramoyl-L-Alanyl-Gamma-D-Glutamyl-Meso-2,6-Diaminopimeloyl-D-Alanyl-D-Alanine 4-Beta-N-Acetylglucosaminlytransferase (EC 2.4.1.227), encoded by mjh:JH146_0470 or vmi:AL543_06800.
- UDP-N-acetylglucosamine + MurAc(oyl-L-Ala-D-gamma-Glu-L-Lys-D-Ala-D-Ala)-diphospho- undecaprenol <=> Undecaprenyl-diphospho-N-acetylmuramoyl-(N-acetylglucosamine)-L-alanyl-gamma-D-glutamyl-L-lysyl-D-alanyl-D-alanine + UDP in the cytosol. Udp-N-Acetyl-D-Glucosamine:N-Acetyl-Alpha-D-Muramyl(Oyl-L-Ala-Gamma-D-Glu-L-Lys-D-Ala-D-Ala)-Diphosphoundecaprenol 4-Beta-N-Acetylglucosaminlytransferase (EC 2.4.1.227), encoded by mjh:JH146_0470 or vmi:AL543_06800.

Genes: vmi:AL543_06815, hmo:HM1_1592, halk:CUU95_12670, vmi:AL543_06820, net:Neut_0907, mjh:JH146_0470, vmi:AL543_06800, teq:TEQUI_1220, tee:Tel_07705, tmai:FVE67_06405, vmi:AL543_07250, vmi:AL543_11745

Subsystem: Peptidoglycan biosynthesis